A KEGG organism pathway
Organism: Actinomarinicola tropica (Prokaryotes > Bacteria > Actinomycetota > Actinomarinicola)
Derived from the reference map by orthology, which does not show that the pathway is active here.

Reactions:
  trans-Cinnamate => cis-3-(3-Carboxyethenyl)-3,5-cyclohexadiene-1,2-diol. trans-Cinnamate + Oxygen + NADH + H+ <=> cis-3-(3-Carboxyethenyl)-3,5-cyclohexadiene-1,2-diol + NAD+ (R06783, EC 1.14.12.19). Catalysed by 3-phenylpropionate/trans-cinnamate dioxygenase ferredoxin component: GH723_12850.
  2-Chloromaleylacetate => 2-Maleylacetate. 2-Chloromaleylacetate + NADH <=> 2-Maleylacetate + NAD+ + Cl- (R05355, EC 1.3.1.32). Catalysed by maleylacetate reductase: GH723_06685.
  Phenylpropanoate => cis-3-(Carboxy-ethyl)-3,5-cyclo-hexadiene-1,2-diol. Phenylpropanoate + Oxygen + NADH + H+ <=> cis-3-(Carboxy-ethyl)-3,5-cyclo-hexadiene-1,2-diol + NAD+ (R06782, EC 1.14.12.19). Catalysed by 3-phenylpropionate/trans-cinnamate dioxygenase ferredoxin component: GH723_12850.
  1-Hydroxymethylnaphthalene => 1-Naphthaldehyde. 1-Hydroxymethylnaphthalene + NAD+ <=> 1-Naphthaldehyde + NADH + H+ (R06917, EC 1.1.1.1). Catalysed by S-(hydroxymethyl)glutathione dehydrogenase / alcohol dehydrogenase: GH723_05045, GH723_09770; alcohol dehydrogenase, propanol-preferring: GH723_16810.
  (2-Naphthyl)methanol => 2-Naphthaldehyde. (2-Naphthyl)methanol + NAD+ <=> 2-Naphthaldehyde + NADH + H+ (R06927, EC 1.1.1.1). Catalysed by S-(hydroxymethyl)glutathione dehydrogenase / alcohol dehydrogenase: GH723_05045, GH723_09770; alcohol dehydrogenase, propanol-preferring: GH723_16810.
  2-Bromomaleylacetate => 2-Maleylacetate. 2-Bromomaleylacetate + NADH + H+ <=> 2-Maleylacetate + NAD+ + Bromide (R07781, EC 1.3.1.32). Catalysed by maleylacetate reductase: GH723_06685.

The pathway described above: Degradation of aromatic compounds - Actinomarinicola tropica
KEGG pathway atq01220
Class: Pathway map

Microorganisms are known to be capable of degrading diverse chemical substances including man-made chemicals in the environment that are mostly aromatic compounds. This diagram illustrates combination patterns of reaction modules for biodegradation of aromatic compounds, consisting of three main types of ring dihydroxylation modules, followed by meta- or ortho-cleavage modules, together with an optional preprocessing module for converting methyl group to carboxyl group on the aromatic ring.
